A KEGG organism pathway
Organism: Anabaena sp. 90 (Prokaryotes > Bacteria > Cyanobacteriota > Anabaena)
Projected from a reference pathway through KEGG orthologs, so not all of it need apply to this organism.
Only part of this genome's gene assignments is listed here.

Interactions and regulation (reference wiring, genes placed by orthology)
* Key: -> activation, -| inhibition, => induced expression, =| repressed expression, --- binding, -+- dissociation, ..> indirect effect, -/- lost interaction, ... state change.
* nifS/ANA_C12589 [iscS] -> ANA_C11788 [TST]
* nifS/ANA_C12589 [iscS] -> moeB/hesA/ANA_C10821 [moeZR]

Genes
* trmU (ANA_C20744): tRNA (5-methylaminomethyl-2-thiouridylate)-methyltransferase [K00566; EC 2.8.1.13]
* ANA_C11788: rhodanese-like protein [K01011; EC 2.8.1.1, 2.8.1.2]
* thiS (ANA_C11322): sulfur carrier protein [K03154]
* moaE (ANA_C11819): molybdopterin biosynthesis protein MoaE [K03635; EC 2.8.1.12]
* moaC (ANA_C13392): molybdenum cofactor biosynthesis protein C [K03637; EC 4.6.1.17]
* moaB (ANA_C13294): molybdenum cofactor biosynthesis protein B [K03638; EC 2.7.7.75]
* moaA (ANA_C10286): molybdenum cofactor biosynthesis protein A [K03639; EC 4.1.99.22]
* nifS (ANA_C11370): cysteine desulfurase [K04487; EC 2.8.1.7]
* ANA_C12589: cysteine desulfurase [K04487; EC 2.8.1.7]
* nifS (ANA_C13417): cysteine desulfurase NifS [K04487; EC 2.8.1.7]
* moeB (ANA_C12155): molybdopterin biosynthesis protein MoeB [K21029; EC 2.7.7.80]
* hesA (ANA_C13540): HesA/moeB/thiF family protein [K21029; EC 2.7.7.80]
* ANA_C10821: MoeZ/MoeB domain-containing and rhodanese-like domain-containing protein [K21147; EC 2.7.7.80, 2.7.7.-, 2.8.1.11, 2.8.1.-]

Name of this pathway: Sulfur relay system - Anabaena sp. 90
KEGG pathway anb04122
Class: Genetic Information Processing > Folding, sorting and degradation
